EMBL GEMs Lactobacillus antri DSM 16041: Murein Biosynthesis
Organism: Lactobacillus antri DSM 16041
3 reactions and 4 genes.
The model file names no subsystems; reactions are grouped by the subsystem or pathway that their identifiers have in BiGG, VMH, KEGG or MetaCyc, so a group may be only a fragment of its pathway.

1. Murein polymerizing transglycosylase
   2 Undecaprenyl-diphospho-N-acetylmuramoyl-(N-acetylglucosamine)-L-ala-D-glu-meso-2,6-diaminopimeloyl-D-ala-D-ala [cytosol] => 2 H+ [cytosol] + 2 Undecaprenyl diphosphate [cytosol] + Two linked disacharide pentapeptide murein units (uncrosslinked, middle of chain) [periplasm]
   Genes: WP_007122875.1 or WP_007123288.1

2. Murein D,D-carboxypeptidase (murein5p5p) (periplasm), EC 3.4.16.4
   H2O + Two linked disacharide pentapeptide murein units (uncrosslinked, middle of chain) => D-Alanine + Two linked disacharide pentapeptide and tetrapeptide murein units (uncrosslinked, middle of chain)  (periplasm)
   Genes: WP_007123916.1 or WP_007124037.1

3. Murein D,D-carboxypeptidase (murein5p4p) (periplasm), EC 3.4.16.4
   H2O + Two linked disacharide pentapeptide and tetrapeptide murein units (uncrosslinked, middle of chain) => D-Alanine + Two linked disacharide tetrapeptide murein units (uncrosslinked, middle of chain)  (periplasm)
   Genes: WP_007123916.1 or WP_007124037.1

Genes: WP_007123916.1, WP_007124037.1, WP_007122875.1, WP_007123288.1